One subsystem of 74426.49 (emmamglass/ProbioticsAndWomensHealth), a genome-scale metabolic model of Collinsella aerofaciens: 11 reactions and 8 genes.
The model file names no subsystems; reactions are grouped by the subsystem or pathway that their identifiers have in BiGG, VMH, KEGG or MetaCyc, so a group may be only a fragment of its pathway.
Identifiers like caer:CSV91_03430 are KEGG genes, often of other species, which seem to stand in for this genome's matching genes.

- CTP + 1,2-diacyl-sn-glycerol 3-phosphate ⇌ PPi + CDP-diacylglycerol in the cytosol. CTP:phosphatidate cytidyltransferase (EC 2.7.7.41), encoded by caer:CSV91_03430.
- CDP-diacylglycerol + Phosphatidylglycerol ⇌ Cardiolipin + CMP + H+ in the cytosol. Cdp-Diacylglycerol:Phosphatidylglycerol 3-Phosphatidyltransferase (EC 2.7.8.-), encoded by caer:CSV91_03110.
- 2 Phosphatidylglycerol ⇌ Glycerol + Cardiolipin in the cytosol. cardiolipin synthase (EC 2.7.8.-), encoded by anr:Ana3638_18280.
- Glycerol-3-phosphate + CDP-diacylglycerol ⇌ CMP + H+ + Phosphatidylglycerophosphate in the cytosol. CDPdiacylglycerol:sn-glycerol-3-phosphate 3-phosphatidyltransferase (EC 2.7.8.5), encoded by caer:CSV91_03225.
- Phosphatidylglycerophosphate + H2O ⇌ Phosphatidylglycerol + Phosphate in the cytosol. Phosphatidylglycerophosphate phosphohydrolase (EC 3.1.3.27), encoded by pit:PIN17_A0288.
- Glycerophosphoethanolamine + H2O → Aminoethanol + H+ + Glycerol-3-phosphate in the cytosol. Glycerophosphodiester phosphodiesterase (Glycerophosphoethanolamine) (EC 3.1.4.2, 3.1.4.46), encoded by bcf:bcf_13095.
- Glycerol-3-phosphate + NAD ⇌ Glycerone-phosphate + NADH + H+ in the cytosol. 1.1.1.8-RXN (EC 1.1.1.94), encoded by caer:CSV91_03045.
- NADP + Glycerol-3-phosphate ⇌ NADPH + H+ + Glycerone-phosphate in the cytosol. Glycerol-3-Phosphate Dehydrogenase (Nad(P)+)-(Nadp) (EC 1.1.1.94), encoded by caer:CSV91_03045.
- FAD + Glycerol-3-phosphate ⇌ FADH2 + Glycerone-phosphate in the cytosol. RXN-6841 (EC 1.1.5.3, 1.1.99.5), encoded by caer:CSV91_02020.
- CTP + Glycerol-3-phosphate ⇌ PPi + CDPglycerol in the cytosol. CTP:sn-glycerol-3-phosphate cytidylyltransferase (EC 2.7.7.39), no gene assigned.
- Glycerophosphocholine + H2O → Choline + H+ + Glycerol-3-phosphate in the cytosol. Sn-Glycero-3-Phosphocholine Glycerophosphohydrolase (EC 3.1.4.2, 3.1.4.46), encoded by bcf:bcf_13095.

Subsystem: Glycerophospholipid metabolism